# Methane metabolism - Azotobacter vinelandii CA
KEGG pathway avl00680
Organism: Azotobacter vinelandii CA (Prokaryotes > Bacteria > other Gammaproteobacteria > Azotobacter)
Genes are placed on KEGG's reference pathway by orthology. The organism may not use every step.
Class: Metabolism > Energy metabolism

## Serine biosynthesis, glycerate-3P => serine (module M00020, complete in this genome)
1) 3-Phospho-D-glycerate => 3-Phosphonooxypyruvate. 3-Phospho-D-glycerate + NAD+ <=> 3-Phosphonooxypyruvate + NADH + H+ (R01513, EC 1.1.1.95). Catalysed by D-3-phosphoglycerate dehydrogenase / 2-oxoglutarate reductase: AvCA_39750, serA (AvCA_48330).
2) 3-Phosphonooxypyruvate => O-Phospho-L-serine. O-Phospho-L-serine + 2-Oxoglutarate <=> 3-Phosphonooxypyruvate + L-Glutamate (R04173, EC 2.6.1.52). Catalysed by phosphoserine aminotransferase: serC (AvCA_15820).
3) O-Phospho-L-serine => L-Serine. O-Phospho-L-serine + H2O <=> L-Serine + Orthophosphate (R00582, EC 3.1.3.3). Catalysed by phosphoserine phosphatase: serB (AvCA_07410).

## Formaldehyde assimilation, xylulose monophosphate pathway (module M00344, partly present)
1) Formaldehyde => Glycerone. Reaction R01440. No gene is listed for this step.
2) Glycerone => Glycerone phosphate. Reaction R01011. No gene is listed for this step.
3) Glycerone phosphate <=> D-Fructose 1,6-bisphosphate. D-Fructose 1,6-bisphosphate <=> Glycerone phosphate + D-Glyceraldehyde 3-phosphate (R01068, EC 4.1.2.13). Catalysed by fructose-bisphosphate aldolase, class II: fba (AvCA_05600).
4) D-Fructose 1,6-bisphosphate => D-Fructose 6-phosphate. D-Fructose 1,6-bisphosphate + H2O <=> D-Fructose 6-phosphate + Orthophosphate (R00762, EC 3.1.3.11). Catalysed by fructose-1,6-bisphosphatase I: fbp (AvCA_45640).

## Further reactions
  Glycine => L-Serine. 5,10-Methylenetetrahydrofolate + Glycine + H2O <=> Tetrahydrofolate + L-Serine (R00945, EC 2.1.2.1). Catalysed by glycine hydroxymethyltransferase: glyA (AvCA_40970).
  Hydroxypyruvate => D-Glycerate. D-Glycerate + NAD+ <=> Hydroxypyruvate + NADH + H+ (R01388, EC 1.1.1.29). Catalysed by glycerate dehydrogenase: AvCA_41230.
  2-Phospho-D-glycerate <=> Phosphoenolpyruvate. 2-Phospho-D-glycerate <=> Phosphoenolpyruvate + H2O (R00658, EC 4.2.1.11). Catalysed by enolase 1/2/3: eno-2 (AvCA_22210), eno-1 (AvCA_27220), eno (AvCA_38790), eno-3 (AvCA_43350), eno-4 (AvCA_45760), eno-5 (AvCA_49970).
  Phosphoenolpyruvate => Oxaloacetate. Orthophosphate + Oxaloacetate <=> H2O + Phosphoenolpyruvate + CO2 (R00345, EC 4.1.1.31). Catalysed by phosphoenolpyruvate carboxylase: ppc (AvCA_39300).
  Acetate <=> Acetyl phosphate. ATP + Acetate <=> ADP + Acetyl phosphate (R00315, EC 2.7.2.1). Catalysed by acetate kinase: ackA-1 (AvCA_34560), ackA-2 (AvCA_41120), ackA-3 (AvCA_44030).
  Acetyl phosphate <=> Acetyl-CoA. Acetyl-CoA + Orthophosphate <=> CoA + Acetyl phosphate (R00230, EC 2.3.1.8). Catalysed by phosphate acetyltransferase: pta-3 (AvCA_44020); phosphate acetyltransferase: pta-1 (AvCA_34550), pta-2 (AvCA_41130).
  Acetate <=> Acetyl-CoA. ATP + Acetate + CoA <=> AMP + Diphosphate + Acetyl-CoA (R00235, EC 6.2.1.1). Catalysed by acetyl-CoA synthetase: acsA1 (AvCA_34530), acsA2 (AvCA_42750).
  D-Fructose 6-phosphate => D-Fructose 1,6-bisphosphate. ATP + D-Fructose 6-phosphate <=> ADP + D-Fructose 1,6-bisphosphate (R00756, EC 2.7.1.11). Catalysed by 6-phosphofructokinase 2: pfkB (AvCA_23410).
  CO2 <=> CO. CO + H2O + 2 Oxidized ferredoxin <=> CO2 + 2 Reduced ferredoxin + 2 H+ (R07157, EC 1.2.7.4). Catalysed by anaerobic carbon-monoxide dehydrogenase iron sulfur subunit: cooF (AvCA_04500); anaerobic carbon-monoxide dehydrogenase catalytic subunit: cooS (AvCA_04490).
  L-Serine => 5,10-Methylenetetrahydromethanopterin. L-Serine + 5,6,7,8-Tetrahydromethanopterin <=> 5,10-Methylenetetrahydromethanopterin + Glycine + H2O (R09099, EC 2.1.2.1). Catalysed by glycine hydroxymethyltransferase: glyA.
  2-Phospho-D-glycerate <=> 3-Phospho-D-glycerate (R01518, EC 5.4.2.12). Catalysed by 2,3-bisphosphoglycerate-independent phosphoglycerate mutase: pgm-1 (AvCA_04670), pgm-2 (AvCA_27440).
  Formate => CO2. Formate + NAD+ <=> H+ + CO2 + NADH (R00519, EC 1.17.1.9). Catalysed by formate dehydrogenase iron-sulfur subunit: fdhH (AvCA_03820); formate dehydrogenase subunit gamma: fdhI (AvCA_03830).
  Pyruvate => Phosphoenolpyruvate. ATP + Pyruvate + H2O <=> AMP + Phosphoenolpyruvate + Orthophosphate (R00199, EC 2.7.9.2). Catalysed by pyruvate, water dikinase: ppsA (AvCA_23280).
  S-(Hydroxymethyl)glutathione => S-Formylglutathione. S-(Hydroxymethyl)glutathione + NAD+ <=> S-Formylglutathione + NADH + H+ (R06983, EC 1.1.1.284). Catalysed by S-(hydroxymethyl)glutathione dehydrogenase / alcohol dehydrogenase: AvCA_38750.
  S-Formylglutathione => Formate. S-Formylglutathione + H2O <=> Formate + Glutathione (R00527, EC 3.1.2.12). Catalysed by S-formylglutathione hydrolase: fghA (AvCA_38740).

## Modules complete in this genome
  Serine biosynthesis, glycerate-3P => serine (M00020)
